Glycine, serine and threonine metabolism - Bacillus sp. ABP14
KEGG pathway baap00260
Organism: Bacillus sp. ABP14 (Prokaryotes > Bacteria > Bacilli > Bacillus)
Genes are placed on KEGG's reference pathway by orthology. The organism may not use every step.
Only part of this genome's gene assignments is listed here.
Class: Metabolism > Amino acid metabolism

Reactions
  L-Aspartate => 4-Phospho-L-aspartate. ATP + L-Aspartate <=> ADP + 4-Phospho-L-aspartate (R00480, EC 2.7.2.4). Catalysed by aspartate kinase: BGI23_08960.
  4-Phospho-L-aspartate => L-Aspartate 4-semialdehyde. L-Aspartate 4-semialdehyde + Orthophosphate + NADP+ <=> 4-Phospho-L-aspartate + NADPH + H+ (R02291, EC 1.2.1.11). Catalysed by aspartate-semialdehyde dehydrogenase: BGI23_11660.
  Glycine <=> L-Serine. 5,10-Methylenetetrahydrofolate + Glycine + H2O <=> Tetrahydrofolate + L-Serine (R00945, EC 2.1.2.1). Catalysed by glycine hydroxymethyltransferase: BGI23_25890.
